A KEGG organism pathway
Organism: Klebsiella aerogenes EA1509E (Prokaryotes > Bacteria > Enterobacteria > Klebsiella)
Derived from the reference map by orthology, which does not show that the pathway is active here.

Reactions
  L-Tyrosine => L-Tyrosyl-tRNA(Tyr). ATP + L-Tyrosine + tRNA(Tyr) <=> AMP + Diphosphate + L-Tyrosyl-tRNA(Tyr) (R02918, EC 6.1.1.1). Catalysed by tyrosyl-tRNA synthetase: CCG30312.
  L-Alanine => L-Alanyl-tRNA. ATP + L-Alanine + tRNA(Ala) <=> AMP + Diphosphate + L-Alanyl-tRNA (R03038, EC 6.1.1.7). Catalysed by alanyl-tRNA synthetase: CCG33693, CCG31806.
  L-Arginine => L-Arginyl-tRNA(Arg). ATP + L-Arginine + tRNA(Arg) <=> AMP + Diphosphate + L-Arginyl-tRNA(Arg) (R03646, EC 6.1.1.19). Catalysed by arginyl-tRNA synthetase: CCG29418.
  L-Asparagine => L-Asparaginyl-tRNA(Asn). ATP + L-Asparagine + tRNA(Asn) <=> AMP + Diphosphate + L-Asparaginyl-tRNA(Asn) (R03648, EC 6.1.1.22). Catalysed by asparaginyl-tRNA synthetase: CCG30910.
  L-Cysteine => L-Cysteinyl-tRNA(Cys). ATP + L-Cysteine + tRNA(Cys) <=> AMP + Diphosphate + L-Cysteinyl-tRNA(Cys) (R03650, EC 6.1.1.16). Catalysed by cysteinyl-tRNA synthetase: CCG29286, CCG31348.
  L-Glutamine => Glutaminyl-tRNA. ATP + L-Glutamine + tRNA(Gln) <=> AMP + Diphosphate + Glutaminyl-tRNA (R03652, EC 6.1.1.18). Catalysed by glutaminyl-tRNA synthetase: CCG31170.
  Glycine => Glycyl-tRNA(Gly). ATP + Glycine + tRNA(Gly) <=> AMP + Diphosphate + Glycyl-tRNA(Gly) (R03654, EC 6.1.1.14). Catalysed by glycyl-tRNA synthetase alpha chain: CCG32783; glycyl-tRNA synthetase beta chain: CCG32784.
  L-Histidine => L-Histidyl-tRNA(His). ATP + L-Histidine + tRNA(His) <=> AMP + Diphosphate + L-Histidyl-tRNA(His) (R03655, EC 6.1.1.21). Catalysed by histidyl-tRNA synthetase: CCG33470, CCG33471, CCG33980.
  L-Isoleucine => L-Isoleucyl-tRNA(Ile). ATP + L-Isoleucine + tRNA(Ile) <=> AMP + Diphosphate + L-Isoleucyl-tRNA(Ile) (R03656, EC 6.1.1.5). Catalysed by isoleucyl-tRNA synthetase: CCG31819.
  L-Leucine => L-Leucyl-tRNA. ATP + L-Leucine + tRNA(Leu) <=> AMP + Diphosphate + L-Leucyl-tRNA (R03657, EC 6.1.1.4). Catalysed by leucyl-tRNA synthetase: CCG31192.
  L-Lysine => L-Lysyl-tRNA. ATP + L-Lysine + tRNA(Lys) <=> AMP + Diphosphate + L-Lysyl-tRNA (R03658, EC 6.1.1.6). Catalysed by lysyl-tRNA synthetase, class II: CCG31327, CCG33430.
  L-Methionine => L-Methionyl-tRNA. ATP + L-Methionine + tRNA(Met) <=> AMP + Diphosphate + L-Methionyl-tRNA (R03659, EC 6.1.1.10). Catalysed by methionyl-tRNA synthetase: CCG29126.
  L-Methionyl-tRNA + 10-Formyltetrahydrofolate <=> Tetrahydrofolate + N-Formylmethionyl-tRNA (R03940, EC 2.1.2.9). Catalysed by methionyl-tRNA formyltransferase: CCG33037.
  L-Phenylalanine => L-Phenylalanyl-tRNA(Phe). ATP + L-Phenylalanine + tRNA(Phe) <=> AMP + Diphosphate + L-Phenylalanyl-tRNA(Phe) (R03660, EC 6.1.1.20). Catalysed by phenylalanyl-tRNA synthetase alpha chain: CCG30496; phenylalanyl-tRNA synthetase beta chain: CCG30495.
  L-Proline => L-Prolyl-tRNA(Pro). ATP + L-Proline + tRNA(Pro) <=> AMP + Diphosphate + L-Prolyl-tRNA(Pro) (R03661, EC 6.1.1.15). Catalysed by prolyl-tRNA synthetase: CCG31625.
  L-Serine => L-Seryl-tRNA(Ser). ATP + L-Serine + tRNA(Ser) <=> AMP + Diphosphate + L-Seryl-tRNA(Ser) (R03662, EC 6.1.1.11). Catalysed by seryl-tRNA synthetase: CCG30944.
  L-Threonine => L-Threonyl-tRNA(Thr). ATP + L-Threonine + tRNA(Thr) <=> AMP + Diphosphate + L-Threonyl-tRNA(Thr) (R03663, EC 6.1.1.3). Catalysed by threonyl-tRNA synthetase: CCG29297, CCG30500.
  L-Tryptophan => L-Tryptophanyl-tRNA(Trp). ATP + L-Tryptophan + tRNA(Trp) <=> AMP + Diphosphate + L-Tryptophanyl-tRNA(Trp) (R03664, EC 6.1.1.2). Catalysed by tryptophanyl-tRNA synthetase: CCG32969, CCG31983.
  L-Valine => L-Valyl-tRNA(Val). ATP + L-Valine + tRNA(Val) <=> AMP + Diphosphate + L-Valyl-tRNA(Val) (R03665, EC 6.1.1.9). Catalysed by valyl-tRNA synthetase: CCG32087.
  L-Aspartate => L-Aspartyl-tRNA(Asp). tRNA(Asp) + L-Aspartate + ATP <=> L-Aspartyl-tRNA(Asp) + Diphosphate + AMP (R05577, EC 6.1.1.12). Catalysed by aspartyl-tRNA synthetase: CCG29426.
  L-Glutamate => L-Glutamyl-tRNA(Glu). tRNA(Glu) + L-Glutamate + ATP <=> L-Glutamyl-tRNA(Glu) + Diphosphate + AMP (R05578, EC 6.1.1.17). Catalysed by glutamyl-tRNA synthetase: CCG28857.
  L-Serine => L-Seryl-tRNA(Sec). ATP + L-Serine + tRNA(Sec) <=> AMP + Diphosphate + L-Seryl-tRNA(Sec) (R08218, EC 6.1.1.11). Catalysed by seryl-tRNA synthetase: CCG30944.
  L-Seryl-tRNA(Sec) => L-Selenocysteinyl-tRNA(Sec). L-Seryl-tRNA(Sec) + Selenophosphoric acid <=> L-Selenocysteinyl-tRNA(Sec) + Orthophosphate (R08219, EC 2.9.1.1). Catalysed by L-seryl-tRNA(Ser) seleniumtransferase: CCG32111, CCG32767.

Other genes on the map
  tRNA-Ala-3: tRNA-Ala [K14218]
  tRNA-Ala-5: tRNA-Ala [K14218]
  tRNA-Ala-4: tRNA-Ala [K14218]
  tRNA-Ala-1: tRNA-Ala [K14218]
  tRNA-Ala-2: tRNA-Ala [K14218]
  tRNA-Arg-4: tRNA-Arg [K14219]
  tRNA-Arg-7: tRNA-Arg [K14219]
  tRNA-Arg-6: tRNA-Arg [K14219]
  tRNA-Arg-5: tRNA-Arg [K14219]
  tRNA-Arg-1: tRNA-Arg [K14219]
  tRNA-Arg-2: tRNA-Arg [K14219]
  tRNA-Arg-3: tRNA-Arg [K14219]
  tRNA-Asn-1: tRNA-Asn [K14220]
  tRNA-Asn-3: tRNA-Asn [K14220]
  tRNA-Asn-5: tRNA-Asn [K14220]
  tRNA-Asn-2: tRNA-Asn [K14220]
  tRNA-Asn-4: tRNA-Asn [K14220]
  tRNA-Asp-1: tRNA-Asp [K14221]
  tRNA-Asp-2: tRNA-Asp [K14221]
  tRNA-Asp-3: tRNA-Asp [K14221]
  tRNA-Cys-1: tRNA-Cys [K14222]
  tRNA-Cys-2: tRNA-Cys [K14222]
  tRNA-Gln-3: tRNA-Gln [K14223]
  tRNA-Gln-4: tRNA-Gln [K14223]
  tRNA-Gln-1: tRNA-Gln [K14223]
  tRNA-Gln-2: tRNA-Gln [K14223]
  tRNA-Glu-1: tRNA-Glu [K14224]
  tRNA-Glu-3: tRNA-Glu [K14224]
  tRNA-Glu-4: tRNA-Glu [K14224]
  tRNA-Glu-2: tRNA-Glu [K14224]
  tRNA-Gly-4: tRNA-Gly [K14225]
  tRNA-Gly-1: tRNA-Gly [K14225]
  tRNA-Gly-3: tRNA-Gly [K14225]
  tRNA-Gly-2: tRNA-Gly [K14225]
  tRNA-Gly-5: tRNA-Gly [K14225]
  tRNA-His: tRNA-His [K14226]
  tRNA-Ile-1: tRNA-Ile [K14227]
  tRNA-Ile-3: tRNA-Ile [K14227]
  tRNA-Ile-2: tRNA-Ile [K14227]
  tRNA-Leu-2: tRNA-Leu [K14228]
  tRNA-Leu-3: tRNA-Leu [K14228]
  tRNA-Leu-4: tRNA-Leu [K14228]
  tRNA-Leu-6: tRNA-Leu [K14228]
  tRNA-Leu-1: tRNA-Leu [K14228]
  tRNA-Leu-5: tRNA-Leu [K14228]
  tRNA-Leu-7: tRNA-Leu [K14228]
  tRNA-Lys-1: tRNA-Lys [K14229]
  tRNA-Lys-5: tRNA-Lys [K14229]
  tRNA-Lys-3: tRNA-Lys [K14229]
  tRNA-Lys-2: tRNA-Lys [K14229]
  tRNA-Lys-6: tRNA-Lys [K14229]
  tRNA-Lys-4: tRNA-Lys [K14229]
  tRNA-Met-3: tRNA-Met [K14230]
  tRNA-Met-7: tRNA-Met [K14230]
  tRNA-Met-5: tRNA-Met [K14230]
  tRNA-Met-6: tRNA-Met [K14230]
  tRNA-Met-1: tRNA-Met [K14230]
  tRNA-Met-2: tRNA-Met [K14230]
  tRNA-Met-4: tRNA-Met [K14230]
  tRNA-Phe-1: tRNA-Phe [K14231]
  tRNA-Phe-2: tRNA-Phe [K14231]
  tRNA-Pro-1: tRNA-Pro [K14232]
  tRNA-Pro-3: tRNA-Pro [K14232]
  tRNA-Pro-2: tRNA-Pro [K14232]
  tRNA-Ser-3: tRNA-Ser [K14233]
  tRNA-Ser-1: tRNA-Ser [K14233]
  tRNA-Ser-5: tRNA-Ser [K14233]
  tRNA-Ser-2: tRNA-Ser [K14233]
  tRNA-Ser-4: tRNA-Ser [K14233]
  tRNA-Thr-3: tRNA-Thr [K14234]
  tRNA-Thr-1: tRNA-Thr [K14234]
  tRNA-Thr-2: tRNA-Thr [K14234]
  tRNA-Thr-5: tRNA-Thr [K14234]
  tRNA-Thr-4: tRNA-Thr [K14234]
  tRNA-Trp: tRNA-Trp [K14235]
  tRNA-Tyr-1: tRNA-Tyr [K14236]
  tRNA-Tyr-3: tRNA-Tyr [K14236]
  tRNA-Tyr-2: tRNA-Tyr [K14236]
  tRNA-Val-5: tRNA-Val [K14237]
  tRNA-Val-4: tRNA-Val [K14237]
  tRNA-Val-1: tRNA-Val [K14237]
  tRNA-Val-2: tRNA-Val [K14237]
  tRNA-Val-7: tRNA-Val [K14237]
  tRNA-Val-3: tRNA-Val [K14237]
  tRNA-Val-8: tRNA-Val [K14237]
  tRNA-Val-6: tRNA-Val [K14237]
  tRNA-Sec: tRNA-Sec [K14238]

Compounds on the reference map, across all species
L-Glutamate; Glycine; L-Alanine; L-Lysine; L-Aspartate; L-Arginine; L-Glutamine; L-Serine; L-Methionine; L-Tryptophan; L-Phenylalanine; L-Tyrosine; L-Cysteine; Tetrahydrofolate; L-Leucine; L-Histidine; L-Proline; L-Asparagine; L-Valine; L-Threonine; 10-Formyltetrahydrofolate; L-Isoleucine; L-Alanyl-tRNA; O-Phospho-L-serine; L-Lysyl-tRNA; L-Leucyl-tRNA; L-Arginyl-tRNA(Arg); Glutaminyl-tRNA; Glycyl-tRNA(Gly); L-Methionyl-tRNA; L-Seryl-tRNA(Ser); L-Valyl-tRNA(Val); L-Prolyl-tRNA(Pro); L-Tyrosyl-tRNA(Tyr); L-Aspartyl-tRNA(Asp); L-Glutamyl-tRNA(Glu); L-Histidyl-tRNA(His); L-Threonyl-tRNA(Thr); L-Cysteinyl-tRNA(Cys); L-Isoleucyl-tRNA(Ile); N-Formylmethionyl-tRNA; L-Asparaginyl-tRNA(Asn); L-Phenylalanyl-tRNA(Phe); L-Tryptophanyl-tRNA(Trp); L-Glutamyl-tRNA(Gln); L-Aspartyl-tRNA(Asn); L-Seryl-tRNA(Sec); L-Selenocysteinyl-tRNA(Sec); L-Pyrrolysine; O-Phosphoseryl-tRNA(Sec); O-Phosphoseryl-tRNA(Cys); L-Pyrrolysyl-tRNA(Pyl)

This pathway is Aminoacyl-tRNA biosynthesis - Klebsiella aerogenes EA1509E.
KEGG pathway ear00970
Class: Genetic Information Processing > Translation

Related pathways
  Alanine, aspartate and glutamate metabolism; Glycine, serine and threonine metabolism; Cysteine and methionine metabolism; Valine, leucine and isoleucine biosynthesis; Lysine biosynthesis; Arginine and proline metabolism; Histidine metabolism; Tryptophan metabolism; Phenylalanine, tyrosine and tryptophan biosynthesis
